Cardiolipin Biosynthesis CL(22:6(4Z,7Z,10Z,13Z,16Z,19Z)/16:0/20:3(11Z,14Z,17Z)/20:2(11Z,14Z)) (SMP0683971)

Organism: Rattus norvegicus
Category: Metabolite Pathway / Metabolic

Summary:
Cardiolipin (CL) is an important component of the inner mitochondrial membrane where it constitutes about 20% of the total lipid composition. It is essential for the optimal function of numerous enzymes that are involved in mitochondrial energy metabolism (Wikipedia). Cardiolipin biosynthesis occurs mainly in the mitochondria, but there also exists an alternative synthesis route for CDP-diacylglycerol that takes place in the endoplasmic reticulum. This second route may supplement this pathway. All membrane-localized enzymes are coloured dark green in the image. First, dihydroxyacetone phosphate (or glycerone phosphate) from glycolysis is used by the cytosolic enzyme glycerol-3-phosphate dehydrogenase [NAD(+)] to synthesize sn-glycerol 3-phosphate. Second, the mitochondrial outer membrane enzyme glycerol-3-phosphate acyltransferase esterifies an acyl-group to the sn-1 position of sn-glycerol 3-phosphate to form 1-acyl-sn-glycerol 3-phosphate (lysophosphatidic acid or LPA). Third, the enzyme 1-acyl-sn-glycerol-3-phosphate acyltransferase converts LPA into phosphatidic acid (PA or 1,2-diacyl-sn-glycerol 3-phosphate) by esterifying an acyl-group to the sn-2 position of the glycerol backbone. PA is then transferred to the inner mitochondrial membrane to continue cardiolipin synthesis. Fourth, magnesium-dependent phosphatidate cytidylyltransferase catalyzes the conversion of PA into CDP-diacylglycerol. Fifth, CDP-diacylglycerol--glycerol-3-phosphate 3-phosphatidyltransferase synthesizes phosphatidylglycerophosphate (PGP). Sixth, phosphatidylglycerophosphatase and protein-tyrosine phosphatase dephosphorylates PGP to form phosphatidylglycerol (PG). Last, cardiolipin synthase catalyzes the synthesis of cardiolipin by transferring a phosphatidyl group from a second CDP-diacylglycerol to PG. It requires a divalent metal cation cofactor.

References:
PMID 15057822, PMID 22673903, PMID 15489334, PMID 15632090